Faecimonas_intestinavium_corn_gapFilled_adapted (ParkinsonLab/Chicken_microbiome): bile acid 7beta-dehydroxylation
Organism: an organism or community that the file does not name
6 reactions and 2 genes.

- NAD + Lithocholate <-> H+ + NADH + 3-Oxo-5beta-cholanate in the cytosol. 3alpha-Hydroxy-5beta-cholanate:NAD+ oxidoreductase (EC 1.1.1.52), encoded by k141_523_3130_4707.
- NAD + Cholate <-> H+ + NADH + (5beta,7alpha,12alpha)-7,12-dihydroxy-3-oxocholan-24-oate in the cytosol. 3,7,12-trioxo-5beta-cholanate dehydrogenase (EC 1.1.1.52), encoded by k141_523_3130_4707.
- H+ + NADH + 12-alpha-hydroxy-3 oxochol-4-enoate -> NAD + (5beta,12alpha)-12-hydroxy-3-oxocholan-24-oate in the cytosol. rxn43871_c0 (EC 1.3.1.114), encoded by k141_523_1976_3112.
- NAD + Deoxycholate <-> H+ + NADH + (5beta,12alpha)-12-hydroxy-3-oxocholan-24-oate in the cytosol. 3alpha-hydroxycholanate dehydrogenase (NAD+) utilizing DCA (EC 1.1.1.52), encoded by k141_523_3130_4707.
- NAD [cytosol] + Cholate [extracellular space] <-> H+ [cytosol] + NADH [cytosol] + (5beta,7alpha,12alpha)-7,12-dihydroxy-3-oxocholan-24-oate [extracellular space]. 3-alpha hydroxysteroid dehydrogenase, NAD+ dependent (EC 1.1.1.52), encoded by k141_523_3130_4707.
- H+ + NADH + 3-oxochol-4-en-24-oate-c0 -> NAD + 3-Oxo-5beta-cholanate in the cytosol. 3-dehydro-bile acid Δ4,6-reductase (EC 1.3.1.114), encoded by k141_523_1976_3112.

Genes: k141_523_3130_4707, k141_523_1976_3112